One subsystem of EMBL GEMs Lactobacillus saerimneri DSM 16049, a genome-scale metabolic model of Lactobacillus saerimneri DSM 16049: 9 reactions and 5 genes.
The model file names no subsystems; reactions are grouped by the subsystem or pathway that their identifiers have in BiGG, VMH, KEGG or MetaCyc, so a group may be only a fragment of its pathway.

1. Formate-tetrahydrofolate ligase, EC 6.3.4.3
   ATP + Formate + 5,6,7,8-Tetrahydrofolate -> 10-Formyltetrahydrofolate + ADP + Phosphate  (cytosol)
   Genes: WP_027826096.1 or WP_027826266.1

2. Methenyltetrahydrofolate cyclohydrolase, EC 3.5.4.9
   H2O + 5,10-Methenyltetrahydrofolate <-> 10-Formyltetrahydrofolate + H+  (cytosol)
   Genes: WP_027826096.1 or WP_027826266.1

3. Glycolaldehyde dehydrogenase, EC 1.2.1.21
   Glycolaldehyde + H2O + Nicotinamide adenine dinucleotide -> Glycolate + 2 H+ + Nicotinamide adenine dinucleotide - reduced  (cytosol)

4. Methylenetetrahydrofolate dehydrogenase (NADP), EC 1.5.1.5
   5,10-Methylenetetrahydrofolate + Nicotinamide adenine dinucleotide phosphate <-> 5,10-Methenyltetrahydrofolate + Nicotinamide adenine dinucleotide phosphate - reduced  (cytosol)
   Genes: WP_027826096.1

5. Tetrahydrofolate aminomethyltransferase, EC 2.1.2.10
   H2O + 5,10-Methenyltetrahydrofolate -> 5-Formyltetrahydrofolate + H+  (cytosol)
   Genes: glyA

6. 5 formethyltetrahydrofolate cyclo ligase, EC 6.3.3.2
   5-Formyltetrahydrofolate + ATP -> ADP + 5,10-Methenyltetrahydrofolate + Phosphate  (cytosol)
   Genes: V3C97_RS00320

7. Methylenetetrahydrofolate dehydrogenase  NAD, EC 1.5.1.15
   5,10-Methylenetetrahydrofolate + Nicotinamide adenine dinucleotide -> 5,10-Methenyltetrahydrofolate + Nicotinamide adenine dinucleotide - reduced  (cytosol)

8. Dihydrofolate reductase
   7,8-Dihydrofolate + Nicotinamide adenine dinucleotide phosphate <-> Nicotinamide adenine dinucleotide phosphate - reduced + Folate  (cytosol)
   Genes: WP_027826605.1

9. Folate reductase, EC 1.5.1.3
   Nicotinamide adenine dinucleotide phosphate - reduced + Folate -> 7,8-Dihydrofolate + Nicotinamide adenine dinucleotide phosphate  (cytosol)

Subsystem: Folate Metabolism